Gut microbiome atlas model msp_0529: Exchange and demand reactions
Organism: [Eubacterium] sp. CAG:581 (metagenomic species pangenome msp_0529)
137 reactions.

Boundary reactions, boundary, both ways: Cl-; Cu2+; Mg; Ca2+; H2O; H2; Fe2+; fe3; L-Alanine; L-Arginine; L-Asparagine; L-Aspartate; L-Cysteine; L-Glutamate; L-Glutamine; L-Histidine; L-Isoleucine; L-Leucine; L-Lysine; L-Methionine; L-Phenylalanine; L-Threonine; L-Tryptophan; L-Tyrosine; L-Valine; Glycine; L-Proline; Mn2+; Co2+; Folate; H+; Zn2+; L-Serine.
Boundary reactions, boundary, enters the system: Sulfate; Phosphate; D-Glucose; Adenosine; AMP; Deoxyadenosine; D-Ribose; Heme; HYXN; Inosine; LACT; L-Arabinose; Maltose; Niacin; Pyridoxal; Riboflavin; Sucrose; Thyminose; Uracil; Uridine; PAN; D-Fructose; D-Mannose; beta D-Galactose; Starch; Melibiose; Sulfite.
Boundary reactions, boundary, closed by default: NH3; Nitrite; O2; Amylotriose; BIOT; Cytidine; Cytosine; D-Alanine; Deoxyguanosine; Deoxyinosine; Deoxyuridine; D-Serine; Glycerol; GSH; Guanine; Homocysteine; L-Inositol; Ornithine; PPi; XAN; 5'-Deoxyadenosine; Calomide; Carnosine; Cbl; Citrate; Cys-Gly; Glycolaldehyde; Maltohexaose; Methanol; N-Acetyl-D-glucosamine; PM; Putrescine; Sorbitol; Spermidine; Taurine; Thiamin; TRHL; Oxidized glutathione; Adenine; Nicotinamide; D-Glutamate; Nitrate; N-Acetyl-D-mannosamine; Siroheme; Selenate; Menaquinone 7; 2-Demethylmenaquinone 8; Menaquinone 8; Ubiquinone-8; ABEE; Neu5Ac; Nicotinamide ribonucleotide; 1,2-Diacyl-sn-glycerol dioctadecanoyl; D-Mannitol; L-Fucose; Arabinan; Amylose; Melitose; H2O2; NO.
Boundary reactions, boundary, leaves the system: Biomass; D-Lactate; Ethanol; Formate; L-Lactate; Propionate; CO2; Acetate; Succinate; H2S; Acetaldehyde; Choline; Acetoacetate; Formaldehyde; Fumarate; indol; Isovaleric acid.